ec042 (PaulineGHG/aucomana): adenosylcobalamin biosynthesis from adenosylcobinamide-GDP I
Organism: an organism or community that the file does not name
3 reactions and 5 genes.

1. Nicotinate-nucleotide--dimethylbenzimidazole phosphoribosyltransferase
   β-nicotinate D-ribonucleotide + 5,6-dimethylbenzimidazole -> α-ribazole 5'-phosphate + nicotinate + H+  (cytosol)
   Genes: (EC042_2229) or (EC042_1191) or (EC042_1190)

2. cobalamin synthase
   adenosylcobinamide-GDP + α-ribazole 5'-phosphate -> adenosylcobalamin 5'-phosphate + GMP + H+  (cytosol)
   Genes: EC042_2230

3. alpha-ribazole phosphatase
   adenosylcobalamin 5'-phosphate + H2O -> adenosylcobalamin + phosphate  (cytosol)
   Genes: EC042_0673